One subsystem of LPL_RA4 (Devlin-Moyer/macaw), a genome-scale metabolic model of Lactiplantibacillus plantarum WCFS1: 5 reactions and 9 genes.

1. 1D-myo-inositol 3-phosphate phosphohydrolase, EC 3.1.3.25
   H2O + 1D-myo-Inositol 3-phosphate <=> Orthophosphate + myo-Inositol  (system)
   Genes: lp_2147

2. myo-Inositol:NAD+ 2-oxidoreductase, EC 1.1.1.18
   NAD+ + myo-Inositol <=> NADH + H+ + 2,4,6/3,5-Pentahydroxycyclohexanone  (system)
   Genes: lp_3608 or lp_3612 or lp_3605 or lp_3606

3. dTTP:alpha-D-glucose-1-phosphate thymidylyltransferase, EC 2.7.7.24
   D-Glucose 1-phosphate + dTTP <=> Diphosphate + dTDP-glucose  (system)
   Genes: lp_0757 or lp_1186

4. dTDP-beta-L-rhamnose:NADP+ 4-oxidoreductase;, EC 1.1.1.133
   NADP+ + dTDP-L-rhamnose <=> NADPH + H+ + dTDP-4-dehydro-beta-L-rhamnose  (system)
   Genes: lp_1190

5. dTDP-4-dehydro-6-deoxy-alpha-D-glucose 3,5-epimerase;, EC 5.1.3.13
   dTDP-4-oxo-6-deoxy-D-glucose <=> dTDP-4-dehydro-beta-L-rhamnose  (system)
   Genes: lp_1188

Genes: lp_3608, lp_3612, lp_3605, lp_3606, lp_2147, lp_0757, lp_1186, lp_1190, lp_1188

Subsystem: Streptomycin biosynthesis